GCF_002393265.1 (allons42/eBiota): genome-scale metabolic model of an organism or community that the file does not name
File GCF_002393265.1.xml in the GitHub repository allons42/eBiota.
Description: This model was built with CarveMe version 1.4.1

The model has 1607 reactions, 1097 metabolites and 775 genes. Metabolites by compartment: cytosol 742, extracellular space 193, periplasm 162.
The model file names no subsystems; reactions are grouped by the subsystem or pathway that their identifiers have in BiGG, VMH, KEGG or MetaCyc, so a group may be only a fragment of its pathway.

Subsystems (reactions, genes):
- Exchange and demand reactions: 193, 0
- Transport: 128, 174
- Transport, Inner Membrane: 119, 89
- Cell Envelope Biosynthesis: 110, 32
- Alternate Carbon Metabolism: 91, 89
- Nucleotide Salvage Pathway: 90, 39
- Cofactor and Prosthetic Group Biosynthesis: 89, 67
- Transport, Outer Membrane Porin: 81, 2
- Glycerophospholipid metabolism: 77, 11
- Membrane Lipid Metabolism: 44, 15
- Inorganic Ion Transport and Metabolism: 41, 33
- Transport, extracellular: 32, 25
- Glycolysis / Gluconeogenesis: 23, 36
- Purine and Pyrimidine Biosynthesis: 21, 20
- Tyrosine, Tryptophan, and Phenylalanine Metabolism: 21, 19
- Methionine Metabolism: 19, 10
- Murein Recycling: 16, 5
- Arginine and proline metabolism: 16, 13
- Reactions with no subsystem: 16, 10
- Valine, leucine, and isoleucine metabolism: 14, 12
- Fatty acid synthesis: 14, 4
- Oxidative Phosphorylation: 14, 12
- Amino acids and related molecules: 13, 9
- Threonine and Lysine Metabolism: 13, 15
- Pentose phosphate pathway: 13, 15
- Transport, Outer Membrane: 12, 3
- Nucleotides and nucleic acids: 12, 7
- Pyruvate metabolism: 12, 13
- Cysteine Metabolism: 12, 11
- Carbohydrates and related molecules: 12, 11
- Citric Acid Cycle: 11, 12
- Histidine metabolism: 11, 12
- Glycine and Serine Metabolism: 9, 11
- Membrane Metabolism: 9, 2
- Folate Metabolism: 8, 5
- Murein Biosynthesis: 8, 4
- Alanine and Aspartate Metabolism: 7, 11
- Galactose metabolism: 6, 6
- Methylglyoxal Metabolism: 6, 8
- ATP-driven transport: 6, 10
- Starch and sucrose metabolism: 6, 6
- Sterol Biosynthesis: 6, 3
- Energy Metabolism: 6, 2
- Glutamate metabolism: 6, 5
- Nitrogen metabolism: 5, 4
- Aromatic Compound degradation: 5, 0
- 4 hydroxyphenylacetate catabolism: 5, 1
- Nucleotide Metabolism: 4, 4
- Butanoate metabolism: 4, 2
- Pyrimidine metabolism: 4, 3
- Fatty Acid Metabolism: 4, 0
- Xylan Metabolism: 4, 3
- NAD Metabolism: 4, 3
- Lipids: 3, 3
- TCA cycle: 3, 3
- Amino Acid Metabolism: 3, 3
- Membrane bioenergetics: 3, 5
- Polyprenyl Metabolism: 3, 1
- Glyoxylate Metabolism: 3, 3
- PHAs Metabolism: 2, 0
- Aromatic Acid Breakdown: 2, 1
- Glycerolipid metabolism: 2, 4
- Purine metabolism: 2, 1
- Starch metabolism: 2, 1
- Folate biosynthesis: 2, 0
- Riboflavin metabolism: 2, 2
- Fructose and mannose metabolism: 2, 2
- Glycine, serine and threonine metabolism: 2, 1
- Glucan Metabolism: 2, 2
- Central Metabolism: 2, 2
- Anaplerotic Reactions: 2, 3
- Sulfur metabolism: 2, 0
- Oxidoreduction of electron transfer metabolites: 2, 3
- Biomass and maintenance functions: 2, 3
- Valine, leucine and isoleucine degradation: 2, 1
- Pentose and glucuronate interconversions: 2, 1
- Glycine, serine, alanine, and threonine metabolism: 2, 1
- Ubiquinone and other terpenoid-quinone biosynthesis: 1, 1
- Benzoate degradation: 1, 1
- Carbohydrate Metabolism: 1, 1
- Vitamins & Cofactor Biosynthesis: 1, 1
- Alternate Carbon, Butanediol Metabolism: 1, 4
- Pyruvate Met: 1, 1
- Nucleotides: 1, 1
- Coenzymes and prosthetic groups: 1, 0
- Purine metabolism (De novo): 1, 2
- Stickland Reaction: 1, 1
- Phenylalanine, tyrosine and tryptophan biosynthesis: 1, 2
- beta-Alanine metabolism: 1, 0
- Alternate Carbon and Nitrogen source, Amines and Polyamines Metabolism: 1, 1
- Other Amino Acid Metabolism: 1, 1
- Phenylacetyl-CoA pathway: 1, 0
- Phosphate and sulfur: 1, 0
- Photosynthesis: 1, 1
- One carbon pool by folate: 1, 1
- Putative Transporters: 1, 1
- Glyoxylate and dicarboxylate metabolism: 1, 1
- Glutathione metabolism: 1, 1
- Fatty acid elongation: 1, 3
- Anaplerotic Pathway: 1, 1
- Laminarine Metabolism: 1, 2
- Inositol phosphate metabolism: 1, 0
- Nicotinate and nicotinamide metabolism: 1, 1
- Tyrosine metabolism: 1, 1
- ORN transport: 1, 3
- Photorespiration/Glyoxylate Degredation: 1, 0
- Phenylalanine metabolism: 1, 5
- Propanoate metabolism: 1, 0
- Vitamins and Cofactor Biosynthesis: 1, 1
- Raffinose Metabolism: 1, 2
- Alternate Carbon source: 1, 1
- Secondary transporters: 1, 0
- Alanine, aspartate and glutamate metabolism: 1, 0
- Lipopolysaccharide biosynthesis: 1, 0
- Cofactor and Prosthetic Group Metabolism: 1, 3
- Tryptophan metabolism: 1, 2
- Aminosugar metabolism: 1, 1
- UREA CYCLE: 1, 1

Biomass reaction Biomass reaction: 0.000215957 10-Formyltetrahydrofolate + 0.497466 L-Alanine + 0.000215957 S-Adenosyl-L-methionine + 0.286451 L-Arginine + 0.233442 L-Asparagine + 0.233442 L-Aspartate + 52.4155 ATP + 0.00504062 Calcium + 0.00504062 Chloride + 0.000557809 Coenzyme A + 9.68419e-05 Co2+ + 0.129292 CTP + 0.000686609 Cu2+ + 0.0886878 L-Cysteine + 0.0253397 DATP + 0.0261638 DCTP + 0.0261638 DGTP + 0.0253397 DTTP + 0.000215957 Flavin adenine dinucleotide oxidized + 0.00650293 Fe2+ + 0.00756142 Fe3+ + 0.254849 L-Glutamine + 0.254849 L-Glutamate + 0.59329 Glycine + 0.208303 GTP + 47.0666 H2O + 0.0917461 L-Histidine + 0.281354 L-Isoleucine + 0.189029 Potassium + 0.436303 L-Leucine + 0.332324 L-Lysine + 0.148832 L-Methionine + 0.00840103 Magnesium + 0.000215957 5,10-Methylenetetrahydrofolate + 0.000669178 Mn2+ + 9.68419e-05 Menaquinol 8 + 0.00177318 Nicotinamide adenine dinucleotide + 0.000432883 Nicotinamide adenine dinucleotide phosphate + 0.179414 L-Phenylalanine + 0.214074 L-Proline + 0.000215957 Pyridoxal 5'-phosphate + 0.000215957 Riboflavin + 0.208977 L-Serine + 0.004201 Sulfate + 0.000215957 5,6,7,8-Tetrahydrofolate + 0.000215957 Thiamine diphosphate + 0.245675 L-Threonine + 0.0550478 L-Tryptophan + 0.133541 L-Tyrosine + 0.0968419 Undecaprenyl-diphospho-N-acetylmuramoyl-(N-acetylglucosamine)-L-ala-D-glu-meso-2,6-diaminopimeloyl-D-ala-D-ala + 0.139553 UTP + 0.409798 L-Valine + 0.000330231 Zinc => 52.2462 ADP + 52.2462 H+ + 52.242 Phosphate + 0.749462 Diphosphate